725.21 (emmamglass/PATHGENN): Lipopolysaccharide biosynthesis
Organism: Haemophilus influenzae biotype aegyptius
21 reactions and 23 genes.
The model file names no subsystems; reactions are grouped by the subsystem or pathway that their identifiers have in BiGG, VMH, KEGG or MetaCyc, so a group may be only a fragment of its pathway.
The model names genes by KEGG entries, such as hit:NTHI1959. These are probably homologs, not this organism's own genes.

reaction | equation | compartment | EC | gene rule | PMID
sedoheptulose 7-phosphate isomerase | Sedoheptulose7-phosphate <=> D-Glycero-D-manno-heptose7-phosphate | cytosol | 5.3.1.28 | hit:NTHI1959 or hif:HIBPF_10840 | -
D-glycero-D-manno-heptose 7-phosphate kinase | ATP + D-Glycero-D-manno-heptose7-phosphate <=> ADP + H+ + D-Glycero-D-manno-heptose1-7-bisphosphate | cytosol | 2.7.1.167 | hif:HIBPF_08730 | -
D-Glycero-Beta-D-Manno-Heptose 1,7-Bisphosphate 7-Phosphohydrolase | D-Glycero-D-manno-heptose1-7-bisphosphate + H2O <=> D-Glycero-D-manno-heptose1-phosphate + Phosphate | cytosol | 3.1.3.82 | hif:HIBPF_15870 | -
D-glycero-D-manno-hepose 1-phosphate adenyltransferase | ATP + D-Glycero-D-manno-heptose1-phosphate => PPi + ADP-D-glycero-D-manno-heptose | cytosol | 2.7.7.70 | hif:HIBPF_08730 | -
ADP-D-glycero-D-manno-heptose 6-epimerase | ADP-D-glycero-D-manno-heptose <=> ADP-L-glycero-D-manno-heptose | cytosol | 5.1.3.20 | hif:HIBPF_11590 | -
D-glycero-alpha-D-manno-heptose 7-phosphate aldose-ketose-isomerase | Sedoheptulose7-phosphate <=> (5R)-5-[(1R)-1-hydroxy-2-(phosphonatooxy)ethyl]-alpha-D-lyxopyranose | cytosol | 5.3.1.28 | hit:NTHI1959 or hif:HIBPF_10840 | -
Udp-2,3-Diacylglucosamine Pyrophosphatase | UDP-2,3-bis(3-hydroxytetradecanoyl)glucosamine + H2O => Lipid X + 2 H+ + UMP | cytosol | 3.6.1.54 | hif:HIBPF_15740 | -
Udp-2,3-Bis(3-Hydroxytetradecanoyl)Glucosamine:2,3-Bis-(3-Hydroxytetradecanoyl)-Alpha-D-Glucosaminyl-1-Phosphate 2,3-Bis(3-Hydroxytetradecanoyl)-Glucosaminyltransferase | UDP-2,3-bis(3-hydroxytetradecanoyl)glucosamine + Lipid X <=> Lipid A disaccharide + UDP | cytosol | 2.4.1.182 | bacc:BRDCF_p905 or hif:HIBPF_12060 | -
Lipid-A 4'-Kinase | Lipid A disaccharide + ATP <=> Lipid IV(A) + ADP + H+ | cytosol | 2.7.1.130 | hif:HIBPF_00560 | -
Cmp-3-Deoxy-D-Manno-Oct-2-Ulosonate:Lipid Iva 3-Deoxy-D-Manno-Oct-2-Ulosonate Transferase | CMP-KDO + Lipid IV(A) <=> KDO-lipid IV(A) + CMP + H+ | cytosol | 2.4.99.12 | hif:HIBPF_16270 or hor:Hore_18890 or hhl:Halha_2401 | -
Cmp-3-Deoxy-D-Manno-Oct-2-Ulosonate:(Kdo)-Lipid Iva 3-Deoxy-D-Manno-Oct-2-Ulosonate Transferase | CMP-KDO + KDO-lipid IV(A) <=> kdo2-lipid iva + CMP + H+ | cytosol | 2.4.99.13 | hif:HIBPF_16270 or hor:Hore_18890 or hhl:Halha_2401 | -
LAUROYLACYLTRAN-RXN | Dodecanoyl-ACP + kdo2-lipid iva <=> Lauroyl-KDO2-lipid IV(A) + ACP | cytosol | 2.3.1.-, 2.3.1.241 | hif:HIBPF_08740 | -
Endotoxin Synthesis (myristoyl transferase) | kdo2-lipid a + ACP <=> Lauroyl-KDO2-lipid IV(A) + Myristoyl-ACP | cytosol | 2.3.1.- | hif:HIBPF_20300 or btrh:F543_17070 | -
(R)-3-Hydroxytetradecanoly-[Acyl-Carrier-Protein]:Udp-N-Acetyl-Glucosamine 3-O-(3-Hydroxytetradecanoyl)Transferase | UDP-N-acetylglucosamine + H+ + HMA <=> UDP-3-O-(beta-hydroxymyristoyl)-N-acetylglucosamine + ACP | cytosol | 2.3.1.129 | hif:HIBPF_12050 | -
LpxC deacetylase | H2O + UDP-3-O-(beta-hydroxymyristoyl)-N-acetylglucosamine <=> Acetate + UDP-3-O-(beta-hydroxymyristoyl)-D-glucosamine | cytosol | 3.5.1.108 | hip:CGSHiEE_06325 | -
(3R)-3-Hydroxymyristoyl-[Acyl-Carrier Protein]:Udp-3-O-[(3R)-3-Hydroxymyristoyl]-Alpha-D-Glucosamine N-Acetyltransferase | UDP-2,3-bis(3-hydroxytetradecanoyl)glucosamine + ACP <=> UDP-3-O-(beta-hydroxymyristoyl)-D-glucosamine + HMA | cytosol | 2.3.1.191 | hif:HIBPF_13960 | -
Atp:(Kdo)-Lipid Iva 3-Deoxy-Alpha-D-Manno-Oct-2-Ulopyranose 4-Phosphotransferase | ATP + KDO-lipid IV(A) <=> 4-O-Phospho-alpha-Kdo-(2->6)-lipid IVA + ADP + H+ | cytosol | 2.7.1.166 | hif:HIBPF_02040 | -
D-Glycero-Alpha-D-Manno-Heptose 1,7-Bisphosphate 7-Phosphohydrolase | (5R)-5-[(1R)-1-hydroxy-2-(phosphonatooxy)ethyl]-1-O-phosphonato-alpha-D-lyxopyranose + H2O <=> 1-O-phosphonato-D-glycero-alpha-D-manno-heptopyranose + Phosphate | cytosol | 3.1.3.83 | hif:HIBPF_15870 | -
2-Dehydro-3-deoxy-D-octonate-8-phosphate | H2O + Phosphoenolpyruvate + D-Arabinose5-phosphate => Phosphate + 3-Deoxy-D-manno-octulosonate8-phosphate | cytosol | 2.5.1.55, 4.1.2.16 | hif:HIBPF_09010 | -
3-Deoxy-Manno-Octulosonate-8-Phosphatase | 3-Deoxy-D-manno-octulosonate8-phosphate + H2O => KDO + Phosphate | cytosol | 3.1.3.45 | era:ERE_05920 or hif:HIBPF_05640 | -
CTP:3-deoxy-D-manno-octulosonate cytidylyltransferase | CTP + KDO => CMP-KDO + PPi + H+ | cytosol | 2.7.7.38 | hif:HIBPF_00550 | -